Pathway: Selenocompound metabolism - Sulfurospirillum sp. hDNRA2
KEGG pathway sulh00450
Organism: Sulfurospirillum sp. hDNRA2 (Prokaryotes > Bacteria > Campylobacterota > Sulfurospirillum)
Genes are placed on KEGG's reference pathway by orthology. The organism may not use every step.
Only part of this genome's gene assignments is listed here.
Class: Metabolism > Metabolism of other amino acids

[Reactions]
* Selenate => Adenylyl selenate. ATP + Selenate <=> Diphosphate + Adenylyl selenate (R04929, EC 2.7.7.4). Catalysed by sulfate adenylyltransferase subunit 2: cysD (NL930_00775).
